One subsystem of AGORA2 Streptococcus mutans 2ST1, a genome-scale metabolic model of Streptococcus mutans 2ST1, version 2.01: 130 reactions and 37 genes.

1. 14-methyl-hexa-decanoyl-ACP[acyl-carrier-protein] transferase, EC 2.3.1.180
   14-methyl-hexa-decanoyl-ACP + CoA <=> acyl carrier protein + fa12coa,Anteiso-C17:0 CoA Anteisoheptadecanoyl-CoA  (cytosol)
   Genes: SMU29_RS09350 or SMU29_RS06120 or WP_002273597.1

2. 2-methylbutanoyl-CoA[acyl-carrier-protein] transferase, EC 2.3.1.180
   2-methylbutanoyl-CoA(4-) + acyl carrier protein <=> 2-methylbutanoyl-ACP,2-methylbutyryl-ACP + CoA  (cytosol)
   Genes: SMU29_RS09350 or SMU29_RS06120 or WP_002273597.1

3. 12-methyl-tetra-decanoyl-ACP[acyl-carrier-protein] transferase, EC 2.3.1.180
   12-methyl-tetra-decanoyl-ACP + CoA <=> acyl carrier protein + fa4coa,Anteiso-C15:0 CoA Anteisopentadecanoyl-CoA  (cytosol)
   Genes: SMU29_RS09350 or SMU29_RS06120 or WP_002273597.1

4. 2-methylpropionyl-CoA[acyl-carrier-protein] transferase, EC 2.3.1.180
   acyl carrier protein + isobutyryl-CoA(4-) <=> 2-methylpropionyl-ACP,isobutyryl-ACP + CoA  (cytosol)
   Genes: SMU29_RS06120 or SMU29_RS09350 or WP_002273597.1

5. 14-methyl-pentadecanoyl-ACP[acyl-carrier-protein] transferase, EC 2.3.1.180
   14-methyl-pentadecanoyl-ACP + CoA <=> acyl carrier protein + fa6coa,Iso-C16:0 CoA Isohexadecanoyl-CoA  (cytosol)
   Genes: SMU29_RS09350 or SMU29_RS06120 or WP_002273597.1

6. 15-methyl-hexa-decanoyl-ACP[acyl-carrier-protein] transferase, EC 2.3.1.180
   15-methyl-hexa-decanoyl-ACP + CoA <=> acyl carrier protein + fa11coa, Iso-C17:0 CoA Isoheptadecanoyl-CoA  (cytosol)
   Genes: SMU29_RS06120 or SMU29_RS09350 or WP_002273597.1

7. 13-methyl-tetra-decanoyl-ACP[acyl-carrier-protein] transferase, EC 2.3.1.180
   13-methyl-tetra-decanoyl-ACP + CoA <=> acyl carrier protein + fa3coa,Iso-C15:0 CoA Isopentadecanoyl-CoA  (cytosol)
   Genes: SMU29_RS09350 or SMU29_RS06120 or WP_002273597.1

8. 12-methyl-tridecanoyl-ACP[acyl-carrier-protein] transferase, EC 2.3.1.180
   12-methyl-tridecanoyl-ACP + CoA <=> acyl carrier protein + fa1coa,Iso-C14:0 CoA Isotetradecanoyl-CoA  (cytosol)
   Genes: WP_002273597.1 or SMU29_RS09350 or SMU29_RS06120

9. 3-methylbutanoyl-CoA[acyl-carrier-protein] transferase, EC 2.3.1.180
   acyl carrier protein + Isovaleryl-CoA <=> 3-methylbutanoyl-ACP,isovaleryl-ACP + CoA  (cytosol)
   Genes: WP_002273597.1 or SMU29_RS09350 or SMU29_RS06120

10. hexadecanoyl-ACP[acyl-carrier-protein] transferase, EC 2.3.1.180
   CoA + Palmitoyl-ACP (n-C16:0ACP) <=> acyl carrier protein + Palmitoyl-CoA (n-C16:0CoA)  (cytosol)
   Genes: SMU29_RS09350 or SMU29_RS06120 or WP_002273597.1

11. stearyl-ACP[acyl-carrier-protein] transferase, EC 2.3.1.180
   CoA + Octadecanoyl-ACP (n-C18:0ACP) <=> acyl carrier protein + Stearoyl-CoA (n-C18:0CoA)  (cytosol)
   Genes: SMU29_RS09350 or SMU29_RS06120 or WP_002273597.1

12. tetradecanoyl-ACP[acyl-carrier-protein] transferase, EC 2.3.1.180
   CoA + Myristoyl-ACP (n-C14:0ACP) <=> acyl carrier protein + Tetradecanoyl-CoA (n-C14:0CoA)  (cytosol)
   Genes: WP_002273597.1 or SMU29_RS09350 or SMU29_RS06120

13. myristoyl-1-acylglycerol-3-phosphate O-acyltransferase, EC 2.3.1.51
   1-tetradecanoyl-sn-glycerol 3-phosphate + Tetradecanoyl-CoA (n-C14:0CoA) => CoA + 1,2-ditetradecanoyl-sn-glycerol 3-phosphate  (cytosol)
   Genes: SMU29_RS06405 or I6L88_RS06015

14. CDP-diacylglycerol synthetase (n-C14:0), EC 2.7.7.41
   CTP + H+ + 1,2-ditetradecanoyl-sn-glycerol 3-phosphate => CDP-1,2-ditetradecanoylglycerol + Diphosphate  (cytosol)
   Genes: SMU29_RS00615 or I6L88_RS00795

15. Phosphatidylglycerol synthase (n-C14:0), EC 2.7.8.5
   CDP-1,2-ditetradecanoylglycerol + Glycerol 3-phosphate => CMP + H+ + Phosphatidylglycerophosphate (ditetradecanoyl, n-C14:0)  (cytosol)
   Genes: SMU29_RS07660 or WP_002262451.1

16. phosphatidylglycerol phosphate phosphatase (n-C14:0), EC 3.1.3.27
   H2O + Phosphatidylglycerophosphate (ditetradecanoyl, n-C14:0) => Phosphatidylglycerol (ditetradecanoyl, n-C14:0) + phosphate  (cytosol)
   Genes: SMU29_RS00995

17. myristoyl-cardiolipin synthase, EC 2.7.8.-
   2 Phosphatidylglycerol (ditetradecanoyl, n-C14:0) <=> cardiolipin (tetratetradecanoyl, n-C14:0) + Glycerol  (cytosol)
   Genes: SMU29_RS04340

18. palmitoyl-cardiolipin synthase, EC 2.7.8.-
   2 Phosphatidylglycerol (dihexadecanoyl, n-C16:0) <=> cardiolipin (tetrahexadecanoyl, n-C16:0) + Glycerol  (cytosol)
   Genes: SMU29_RS04340

19. stearoyl-cardiolipin synthase, EC 2.7.8.-
   2 Phosphatidylglycerol (dioctadecanoyl, n-C18:0) <=> cardiolipin (tetraoctadecanoyl, n-C18:0) + Glycerol  (cytosol)
   Genes: SMU29_RS04340

20. anteisopentadecanoyl-cardiolipin synthase, EC 2.7.8.-
   2 Phosphatidylglycerol (12-methyl-tetradecanoyl, anteiso-C15) <=> cardiolipin (12-methyl-tetradecanoyl, anteiso-C15) + Glycerol  (cytosol)
   Genes: SMU29_RS04340

21. anteisoheptadecanoyl-cardiolipin synthase, EC 2.7.8.-
   2 Phosphatidylglycerol (14-methyl-hexadecanoyl, anteiso-C17) <=> cardiolipin (14-methyl-hexadecanoyl, anteiso-C17) + Glycerol  (cytosol)
   Genes: SMU29_RS04340

22. isotetradecanoyl-cardiolipin synthase, EC 2.7.8.-
   2 Phosphatidylglycerol (12-methyltridecanoyl, iso-C14) <=> cardiolipin (12-methyl-tridecanoyl, iso-C14) + Glycerol  (cytosol)
   Genes: SMU29_RS04340

23. isopentadecanoyl-cardiolipin synthase, EC 2.7.8.-
   2 Phosphatidylglycerol (13-methyltetradecanoyl, iso-C15) <=> cardiolipin (13-methyl-tetradecanoyl, iso-C15) + Glycerol  (cytosol)
   Genes: SMU29_RS04340

24. isohexadecanoyl-cardiolipin synthase, EC 2.7.8.-
   2 Phosphatidylglycerol (14-methylpentadecanoyl, iso-C16) <=> cardiolipin (14-methyl-pentadecanoyl, iso-C16) + Glycerol  (cytosol)
   Genes: SMU29_RS04340

25. isoheptadecanoyl-cardiolipin synthase, EC 2.7.8.-
   2 Phosphatidylglycerol (15-methyl-hexadecanoyl, iso-C17) <=> cardiolipin (15-methyl-hexadecanoyl, iso-C17) + Glycerol  (cytosol)
   Genes: SMU29_RS04340

26. Glycerol dehydrogenase, EC 1.1.1.6
   Glycerol + NAD+ => glycerone + H+ + NADH  (cytosol)
   Genes: (I6L88_RS03000 or SMU29_RS08485 or SMU29_RS01445 or I6L88_RS06615) or (SMU29_RS01445 or I6L88_RS06615 or I6L88_RS03000 or SMU29_RS08485)

27. stearoyl-1-acylglycerol-3-phosphate O-acyltransferase, EC 2.3.1.51
   1-octadecanoyl-sn-glycerol 3-phosphate + Stearoyl-CoA (n-C18:0CoA) => CoA + 1,2-dioctadecanoyl-sn-glycerol 3-phosphate  (cytosol)
   Genes: SMU29_RS06405 or I6L88_RS06015

28. CDP-diacylglycerol synthetase (n-C18:0), EC 2.7.7.41
   CTP + H+ + 1,2-dioctadecanoyl-sn-glycerol 3-phosphate => CDP-1,2-dioctadecanoylglycerol + Diphosphate  (cytosol)
   Genes: SMU29_RS00615 or I6L88_RS00795

29. Phosphatidylglycerol synthase (n-C18:0), EC 2.7.8.5
   CDP-1,2-dioctadecanoylglycerol + Glycerol 3-phosphate => CMP + H+ + Phosphatidylglycerophosphate (dioctadecanoyl, n-C18:0)  (cytosol)
   Genes: WP_002262451.1 or SMU29_RS07660

30. phosphatidylglycerol phosphate phosphatase (n-C18:0), EC 3.1.3.27
   H2O + Phosphatidylglycerophosphate (dioctadecanoyl, n-C18:0) => Phosphatidylglycerol (dioctadecanoyl, n-C18:0) + phosphate  (cytosol)
   Genes: SMU29_RS00995

31. Phosphatidylserine syntase (n-C18:0), EC 2.7.8.8
   CDP-1,2-dioctadecanoylglycerol + L-serine => CMP + H+ + phosphatidylserine (dioctadecanoyl, n-C18:0)  (cytosol)

32. Phosphatidylserine decarboxylase (n-C18:0), EC 4.1.1.65
   H+ + phosphatidylserine (dioctadecanoyl, n-C18:0) => CO2 + phosphatidylethanolamine (dioctadecanoyl, n-C18:0)  (cytosol)

33. Phosphatidate phosphatase (n-C18:0), EC 3.1.3.4
   H2O + 1,2-dioctadecanoyl-sn-glycerol 3-phosphate => 1,2-Diacyl-sn-glycerol (dioctadecanoyl, n-C18:0) + phosphate  (cytosol)

34. diacylglycerol kinase (n-C18:0), EC 2.7.1.107
   1,2-Diacyl-sn-glycerol (dioctadecanoyl, n-C18:0) + ATP => ADP + H+ + 1,2-dioctadecanoyl-sn-glycerol 3-phosphate  (cytosol)
   Genes: I6L88_RS02015 or SMU29_RS07255

35. palmitoyl-1-acylglycerol-3-phosphate O-acyltransferase, EC 2.3.1.51
   1-hexadecanoyl-sn-glycerol 3-phosphate + Palmitoyl-CoA (n-C16:0CoA) => CoA + 1,2-dihexadecanoyl-sn-glycerol 3-phosphate  (cytosol)
   Genes: SMU29_RS06405 or I6L88_RS06015

36. CDP-diacylglycerol synthetase (n-C16:0), EC 2.7.7.41
   CTP + H+ + 1,2-dihexadecanoyl-sn-glycerol 3-phosphate => CDP-1,2-dihexadecanoylglycerol + Diphosphate  (cytosol)
   Genes: SMU29_RS00615 or I6L88_RS00795

37. Phosphatidylglycerol synthase (n-C16:0), EC 2.7.8.5
   CDP-1,2-dihexadecanoylglycerol + Glycerol 3-phosphate => CMP + H+ + Phosphatidylglycerophosphate (dihexadecanoyl, n-C16:0)  (cytosol)
   Genes: SMU29_RS07660 or WP_002262451.1

38. phosphatidylglycerol phosphate phosphatase (n-C16:0), EC 3.1.3.27
   H2O + Phosphatidylglycerophosphate (dihexadecanoyl, n-C16:0) => Phosphatidylglycerol (dihexadecanoyl, n-C16:0) + phosphate  (cytosol)
   Genes: SMU29_RS00995

39. isotetradecanoyl-1-acylglycerol-3-phosphate O-acyltransferase, EC 2.3.1.51
   1-isotetradecanoyl-sn-glycerol 3-phosphate (12-methyl-tridecanoyl, iso-C14) + fa1coa,Iso-C14:0 CoA Isotetradecanoyl-CoA => CoA + H+ + 1,2-diisotetradecanoyl-sn-glycerol 3-phosphate (12-methyl-tridecanoyl, iso-C14)  (cytosol)
   Genes: SMU29_RS06405 or I6L88_RS06015

40. isotetradecanoyl-phosphatidate cytidylyltransferase, EC 2.7.7.41
   CTP + H+ + 1,2-diisotetradecanoyl-sn-glycerol 3-phosphate (12-methyl-tridecanoyl, iso-C14) => CDP-1,2-diisotetradecanoylglycerol (12-methyl-tridecanoyl, iso-C14) + Diphosphate  (cytosol)
   Genes: SMU29_RS00615 or I6L88_RS00795

41. isotetradecanoyl-CDPdiacylglycerolsn-glycerol-3-phosphate 3-phosphatidyltransferase, EC 2.7.8.5
   CDP-1,2-diisotetradecanoylglycerol (12-methyl-tridecanoyl, iso-C14) + Glycerol 3-phosphate => CMP + H+ + Phosphatidylglycerophosphate (12-methyltridecanoyl, iso-C14)  (cytosol)
   Genes: SMU29_RS07660 or WP_002262451.1

42. isotetradecanoyl-Phosphatidylglycerophosphate phosphohydrolase, EC 3.1.3.27
   H2O + Phosphatidylglycerophosphate (12-methyltridecanoyl, iso-C14) => Phosphatidylglycerol (12-methyltridecanoyl, iso-C14) + phosphate  (cytosol)
   Genes: SMU29_RS00995

43. isotetradecanoyl-glycerol-3-phosphate O-acyltransferase, EC 2.3.1.15
   Glycerol 3-phosphate + H+ + fa1coa,Iso-C14:0 CoA Isotetradecanoyl-CoA => 1-isotetradecanoyl-sn-glycerol 3-phosphate (12-methyl-tridecanoyl, iso-C14) + CoA  (cytosol)
   Genes: WP_002268210.1 or (SMU29_RS05950 and SMU29_RS00335)

44. isopentadecanoyl-1-acylglycerol-3-phosphate O-acyltransferase, EC 2.3.1.51
   1-isopentadecanoyl-sn-glycerol 3-phosphate (13-methyl-tetradecanoyl, iso-C15) + fa3coa,Iso-C15:0 CoA Isopentadecanoyl-CoA => CoA + H+ + 1,2-diisopentadecanoyl-sn-glycerol 3-phosphate (13-methyl-tetradecanoyl, iso-C15)  (cytosol)
   Genes: SMU29_RS06405 or I6L88_RS06015

45. isopentadecanoyl-phosphatidate cytidylyltransferase, EC 2.7.7.41
   CTP + H+ + 1,2-diisopentadecanoyl-sn-glycerol 3-phosphate (13-methyl-tetradecanoyl, iso-C15) => CDP-1,2-diisopentadecanoylglycerol (13-methyl-tetradecanoyl, iso-C15) + Diphosphate  (cytosol)
   Genes: I6L88_RS00795 or SMU29_RS00615

46. isopentadecanoyl-CDPdiacylglycerolsn-glycerol-3-phosphate 3-phosphatidyltransferase, EC 2.7.8.5
   CDP-1,2-diisopentadecanoylglycerol (13-methyl-tetradecanoyl, iso-C15) + Glycerol 3-phosphate => CMP + H+ + Phosphatidylglycerophosphate (13-methyltetradecanoyl, iso-C15)  (cytosol)
   Genes: WP_002262451.1 or SMU29_RS07660

47. isopentadecanoyl-Phosphatidylglycerophosphate phosphohydrolase, EC 3.1.3.27
   H2O + Phosphatidylglycerophosphate (13-methyltetradecanoyl, iso-C15) => Phosphatidylglycerol (13-methyltetradecanoyl, iso-C15) + phosphate  (cytosol)
   Genes: SMU29_RS00995

48. isopentadecanoyl-glycerol-3-phosphate O-acyltransferase, EC 2.3.1.15
   Glycerol 3-phosphate + H+ + fa3coa,Iso-C15:0 CoA Isopentadecanoyl-CoA => 1-isopentadecanoyl-sn-glycerol 3-phosphate (13-methyl-tetradecanoyl, iso-C15) + CoA  (cytosol)
   Genes: WP_002268210.1 or (SMU29_RS05950 and SMU29_RS00335)

49. isoheptadecanoyl-1-acylglycerol-3-phosphate O-acyltransferase, EC 2.3.1.51
   1-isoheptadecanoyl-sn-glycerol 3-phosphate (15-methyl-hexadecanoyl, iso-C17) + fa11coa, Iso-C17:0 CoA Isoheptadecanoyl-CoA => CoA + 1,2-diisoheptadecanoyl-sn-glycerol 3-phosphate (15-methyl-hexadecanoyl, iso-C17)  (cytosol)
   Genes: SMU29_RS06405 or I6L88_RS06015

50. isoheptadecanoyl-phosphatidate cytidylyltransferase, EC 2.7.7.41
   CTP + H+ + 1,2-diisoheptadecanoyl-sn-glycerol 3-phosphate (15-methyl-hexadecanoyl, iso-C17) => CDP-1,2-diisoheptadecanoylglycerol (15-methyl-hexadecanoyl, iso-C17) + Diphosphate  (cytosol)
   Genes: I6L88_RS00795 or SMU29_RS00615

51. isoheptadecanoyl-CDPdiacylglycerolsn-glycerol-3-phosphate 3-phosphatidyltransferase, EC 2.7.8.5
   CDP-1,2-diisoheptadecanoylglycerol (15-methyl-hexadecanoyl, iso-C17) + Glycerol 3-phosphate => CMP + H+ + Phosphatidylglycerophosphate (15-methyl-hexadecanoyl, iso-C17)  (cytosol)
   Genes: WP_002262451.1 or SMU29_RS07660

52. isoheptadecanoyl-Phosphatidylglycerophosphate phosphohydrolase, EC 3.1.3.27
   H2O + Phosphatidylglycerophosphate (15-methyl-hexadecanoyl, iso-C17) => Phosphatidylglycerol (15-methyl-hexadecanoyl, iso-C17) + phosphate  (cytosol)
   Genes: SMU29_RS00995

53. isoheptadecanoyl-CDPdiacylglycerol-serine O-phosphatidyltransferase, EC 2.7.8.8
   CDP-1,2-diisoheptadecanoylglycerol (15-methyl-hexadecanoyl, iso-C17) + L-serine => CMP + H+ + Phosphatidylserine (15-methyl-hexadecanoyl, iso-C17)  (cytosol)

54. isoheptadecanoyl-phosphatidylserine decarboxylase, EC 4.1.1.65
   H+ + Phosphatidylserine (15-methyl-hexadecanoyl, iso-C17) => CO2 + Phosphatidylethanolamine (15-methyl-hexadecanoyl, iso-C17)  (cytosol)

55. isoheptadecanoyl-phosphatidic acid phosphatase, EC 3.1.3.4
   H2O + 1,2-diisoheptadecanoyl-sn-glycerol 3-phosphate (15-methyl-hexadecanoyl, iso-C17) => 1,2-Diisoheptadecanoyl-sn-glycerol + phosphate  (cytosol)

56. isoheptadecanoyl-Diacylglycerol kinase, EC 2.7.1.107
   1,2-Diisoheptadecanoyl-sn-glycerol + ATP => ADP + H+ + 1,2-diisoheptadecanoyl-sn-glycerol 3-phosphate (15-methyl-hexadecanoyl, iso-C17)  (cytosol)
   Genes: SMU29_RS07255 or I6L88_RS02015

57. isoheptadecanoyl-glycerol-3-phosphate O-acyltransferase, EC 2.3.1.15
   Glycerol 3-phosphate + fa11coa, Iso-C17:0 CoA Isoheptadecanoyl-CoA => 1-isoheptadecanoyl-sn-glycerol 3-phosphate (15-methyl-hexadecanoyl, iso-C17) + CoA  (cytosol)
   Genes: WP_002268210.1 or (SMU29_RS05950 and SMU29_RS00335)

58. isohexadecanoyl-1-acylglycerol-3-phosphate O-acyltransferase, EC 2.3.1.51
   1-isohexadecanoyl-sn-glycerol 3-phosphate (14-methyl-pentadecanoyl, iso-C16) + fa6coa,Iso-C16:0 CoA Isohexadecanoyl-CoA => CoA + H+ + 1,2-diisohexadecanoyl-sn-glycerol 3-phosphate (14-methyl-pentadecanoyl, iso-C16)  (cytosol)
   Genes: I6L88_RS06015 or SMU29_RS06405

59. isohexadecanoyl-phosphatidate cytidylyltransferase, EC 2.7.7.41
   CTP + H+ + 1,2-diisohexadecanoyl-sn-glycerol 3-phosphate (14-methyl-pentadecanoyl, iso-C16) => CDP-1,2-diisohexadecanoylglycerol (14-methyl-pentadecanoyl, iso-C16) + Diphosphate  (cytosol)
   Genes: SMU29_RS00615 or I6L88_RS00795

60. isohexadecanoyl-CDPdiacylglycerolsn-glycerol-3-phosphate 3-phosphatidyltransferase, EC 2.7.8.5
   CDP-1,2-diisohexadecanoylglycerol (14-methyl-pentadecanoyl, iso-C16) + Glycerol 3-phosphate => CMP + H+ + Phosphatidylglycerophosphate (14-methylpentadecanoyl, iso-C16)  (cytosol)
   Genes: SMU29_RS07660 or WP_002262451.1

61. isohexadecanoyl-Phosphatidylglycerophosphate phosphohydrolase, EC 3.1.3.27
   H2O + Phosphatidylglycerophosphate (14-methylpentadecanoyl, iso-C16) => Phosphatidylglycerol (14-methylpentadecanoyl, iso-C16) + phosphate  (cytosol)
   Genes: SMU29_RS00995

62. isohexadecanoyl-glycerol-3-phosphate O-acyltransferase, EC 2.3.1.15
   Glycerol 3-phosphate + H+ + fa6coa,Iso-C16:0 CoA Isohexadecanoyl-CoA => 1-isohexadecanoyl-sn-glycerol 3-phosphate (14-methyl-pentadecanoyl, iso-C16) + CoA  (cytosol)
   Genes: WP_002268210.1 or (SMU29_RS00335 and SMU29_RS05950)

63. anteisopentadecanoyl-1-acylglycerol-3-phosphate O-acyltransferase, EC 2.3.1.51
   1-anteisopentadecanoyl-sn-glycerol 3-phosphate (12-methyl-tetradecanoyl, anteiso-C15) + fa4coa,Anteiso-C15:0 CoA Anteisopentadecanoyl-CoA => CoA + H+ + 1,2-dianteisopentadecanoyl-sn-glycerol 3-phosphate (12-methyl-tetradecanoyl, anteiso-C15)  (cytosol)
   Genes: SMU29_RS06405 or I6L88_RS06015

64. anteisopentadecanoyl-phosphatidate cytidylyltransferase, EC 2.7.7.41
   CTP + H+ + 1,2-dianteisopentadecanoyl-sn-glycerol 3-phosphate (12-methyl-tetradecanoyl, anteiso-C15) => CDP-1,2-dianteisopentadecanoylglycerol (12-methyl-tetradecanoyl, anteiso-C15) + Diphosphate  (cytosol)
   Genes: I6L88_RS00795 or SMU29_RS00615

65. anteisopentadecanoyl-CDPdiacylglycerolsn-glycerol-3-phosphate 3-phosphatidyltransferase, EC 2.7.8.5
   CDP-1,2-dianteisopentadecanoylglycerol (12-methyl-tetradecanoyl, anteiso-C15) + Glycerol 3-phosphate => CMP + H+ + Phosphatidylglycerophosphate (12-methyl-tetradecanoyl, anteiso-C15)  (cytosol)
   Genes: SMU29_RS07660 or WP_002262451.1

66. anteisopentadecanoyl-Phosphatidylglycerophosphate phosphohydrolase, EC 3.1.3.27
   H2O + Phosphatidylglycerophosphate (12-methyl-tetradecanoyl, anteiso-C15) => Phosphatidylglycerol (12-methyl-tetradecanoyl, anteiso-C15) + phosphate  (cytosol)
   Genes: SMU29_RS00995

67. anteisopentadecanoyl-glycerol-3-phosphate O-acyltransferase, EC 2.3.1.15
   fa4coa,Anteiso-C15:0 CoA Anteisopentadecanoyl-CoA + Glycerol 3-phosphate + H+ => 1-anteisopentadecanoyl-sn-glycerol 3-phosphate (12-methyl-tetradecanoyl, anteiso-C15) + CoA  (cytosol)
   Genes: WP_002268210.1 or (SMU29_RS05950 and SMU29_RS00335)

68. anteisoheptadecanoyl-1-acylglycerol-3-phosphate O-acyltransferase, EC 2.3.1.51
   1-anteisoheptadecanoyl-sn-glycerol 3-phosphate (14-methyl-hexadecanoyl, anteiso-C17) + fa12coa,Anteiso-C17:0 CoA Anteisoheptadecanoyl-CoA => CoA + 1,2-dianteisoheptadecanoyl-sn-glycerol 3-phosphate (14-methyl-hexadecanoyl, anteiso-C17)  (cytosol)
   Genes: I6L88_RS06015 or SMU29_RS06405

69. anteisoheptadecanoyl-phosphatidate cytidylyltransferase, EC 2.7.7.41
   CTP + H+ + 1,2-dianteisoheptadecanoyl-sn-glycerol 3-phosphate (14-methyl-hexadecanoyl, anteiso-C17) => CDP-1,2-dianteisoheptadecanoylglycerol (14-methyl-hexadecanoyl, anteiso-C17) + Diphosphate  (cytosol)
   Genes: SMU29_RS00615 or I6L88_RS00795

70. anteisoheptadecanoyl-CDPdiacylglycerolsn-glycerol-3-phosphate 3-phosphatidyltransferase, EC 2.7.8.5
   CDP-1,2-dianteisoheptadecanoylglycerol (14-methyl-hexadecanoyl, anteiso-C17) + Glycerol 3-phosphate => CMP + H+ + Phosphatidylglycerophosphate (14-methyl-hexadecanoyl, anteiso-C17)  (cytosol)
   Genes: WP_002262451.1 or SMU29_RS07660

71. anteisoheptadecanoyl-Phosphatidylglycerophosphate phosphohydrolase, EC 3.1.3.27
   H2O + Phosphatidylglycerophosphate (14-methyl-hexadecanoyl, anteiso-C17) => Phosphatidylglycerol (14-methyl-hexadecanoyl, anteiso-C17) + phosphate  (cytosol)
   Genes: SMU29_RS00995

72. anteisoheptadecanoyl-CDPdiacylglycerol-serine O-phosphatidyltransferase, EC 2.7.8.8
   CDP-1,2-dianteisoheptadecanoylglycerol (14-methyl-hexadecanoyl, anteiso-C17) + L-serine => CMP + H+ + Phosphatidylserine (14-methyl-hexadecanoyl, anteiso-C17)  (cytosol)

73. anteisoheptadecanoyl-phosphatidylserine decarboxylase, EC 4.1.1.65
   H+ + Phosphatidylserine (14-methyl-hexadecanoyl, anteiso-C17) => CO2 + Phosphatidylethanolamine (14-methyl-hexadecanoyl, anteiso-C17)  (cytosol)

74. anteisoheptadecanoyl-phosphatidic acid phosphatase, EC 3.1.3.4
   H2O + 1,2-dianteisoheptadecanoyl-sn-glycerol 3-phosphate (14-methyl-hexadecanoyl, anteiso-C17) => 1,2-Dianteisoheptadecanoyl-sn-glycerol + phosphate  (cytosol)

75. anteisoheptadecanoyl-UDP-glucosyltransferase (monoglucosyl)
   1,2-Dianteisoheptadecanoyl-sn-glycerol + UDPglucose <=> H+ + Monoglucosyl-1,2 dianteisoheptadecanoylglycerol + UDP  (cytosol)

76. anteisoheptadecanoyl-UDP-glucosyltransferase (diglucosyl)
   Monoglucosyl-1,2 dianteisoheptadecanoylglycerol + UDPglucose <=> Diglucosyl-1,2 dianteisoheptadecanoylglycerol + H+ + UDP  (cytosol)

77. anteisoheptadecanoyl-Diacylglycerol kinase, EC 2.7.1.107
   1,2-Dianteisoheptadecanoyl-sn-glycerol + ATP => ADP + H+ + 1,2-dianteisoheptadecanoyl-sn-glycerol 3-phosphate (14-methyl-hexadecanoyl, anteiso-C17)  (cytosol)
   Genes: SMU29_RS07255 or I6L88_RS02015

78. anteisoheptadecanoyl-glycerol-3-phosphate O-acyltransferase, EC 2.3.1.15
   fa12coa,Anteiso-C17:0 CoA Anteisoheptadecanoyl-CoA + Glycerol 3-phosphate => 1-anteisoheptadecanoyl-sn-glycerol 3-phosphate (14-methyl-hexadecanoyl, anteiso-C17) + CoA  (cytosol)
   Genes: WP_002268210.1 or (SMU29_RS00335 and SMU29_RS05950)

79. apolipoprotein N acyl transferase, EC 2.3.1.-
   Acetyl-CoA + H2O + 2,3,4,5-Tetrahydrodipicolinate <=> N Acetyl L 2 amino 6 oxopimelate + CoA  (cytosol)
   Genes: 857148.3.723.peg

80. 6-carboxyhexanoate-CoA ligase, EC 6.2.1.14
   ATP + CoA + Pimelate => AMP + Pimeloyl-CoA + Diphosphate  (cytosol)

81. diacylglycerol kinase (n-C12:0), EC 2.7.1.107
   1,2-Diacyl-sn-glycerol (didodecanoyl, n-C12:0) + ATP => ADP + H+ + 1,2-didodecanoyl-sn-glycerol 3-phosphate  (cytosol)
   Genes: I6L88_RS02015 or SMU29_RS07255

82. CDP-diacylglycerol synthetase (n-C12:0), EC 2.7.7.41
   CTP + H+ + 1,2-didodecanoyl-sn-glycerol 3-phosphate => CDP-1,2-didodecanoylglycerol + Diphosphate  (cytosol)
   Genes: SMU29_RS00615 or I6L88_RS00795

83. Phosphatidylglycerol synthase (n-C12:0), EC 2.7.8.5
   CDP-1,2-didodecanoylglycerol + Glycerol 3-phosphate => CMP + H+ + Phosphatidylglycerophosphate (didodecanoyl, n-C12:0)  (cytosol)
   Genes: WP_002262451.1 or SMU29_RS07660

84. phosphatidylglycerol phosphate phosphatase (n-C14:0), EC 3.1.3.27
   H2O + Phosphatidylglycerophosphate (didodecanoyl, n-C12:0) => Phosphatidylglycerol (didodecanoyl, n-C12:0) + phosphate  (cytosol)
   Genes: SMU29_RS00995

85. diacylglycerol kinase (n-C14:0), EC 2.7.1.107
   1,2-Diacyl-sn-glycerol (ditetradecanoyl, n-C14:0) + ATP => ADP + H+ + 1,2-ditetradecanoyl-sn-glycerol 3-phosphate  (cytosol)
   Genes: SMU29_RS07255 or I6L88_RS02015

86. diacylglycerol kinase (n-C14:1), EC 2.7.1.107
   1,2-Diacyl-sn-glycerol (ditetradec-7-enoyl, n-C14:1) + ATP => ADP + H+ + 1,2-ditetradec-7-enoyl-sn-glycerol 3-phosphate  (cytosol)
   Genes: SMU29_RS07255 or I6L88_RS02015

87. CDP-diacylglycerol synthetase (n-C14:1), EC 2.7.7.41
   CTP + H+ + 1,2-ditetradec-7-enoyl-sn-glycerol 3-phosphate => CDP-1,2-ditetradec-7-enoylglycerol + Diphosphate  (cytosol)
   Genes: I6L88_RS00795 or SMU29_RS00615

88. Phosphatidylglycerol synthase (n-C14:1), EC 2.7.8.5
   CDP-1,2-ditetradec-7-enoylglycerol + Glycerol 3-phosphate => CMP + H+ + Phosphatidylglycerophosphate (ditetradec-7-enoyl, n-C14:1)  (cytosol)
   Genes: SMU29_RS07660 or WP_002262451.1

89. phosphatidylglycerol phosphate phosphatase (n-C14:1), EC 3.1.3.27
   H2O + Phosphatidylglycerophosphate (ditetradec-7-enoyl, n-C14:1) => Phosphatidylglycerol (ditetradec-7-enoyl, n-C14:1) + phosphate  (cytosol)
   Genes: SMU29_RS00995

90. diacylglycerol kinase (n-C16:0), EC 2.7.1.107
   1,2-Diacyl-sn-glycerol (dihexadecanoyl, n-C16:0) + ATP => ADP + H+ + 1,2-dihexadecanoyl-sn-glycerol 3-phosphate  (cytosol)
   Genes: I6L88_RS02015 or SMU29_RS07255

91. diacylglycerol kinase (n-C16:1), EC 2.7.1.107
   1,2-Diacyl-sn-glycerol (dihexadec-9-enoyl, n-C16:1) + ATP => ADP + H+ + 1,2-dihexadec-9-enoyl-sn-glycerol 3-phosphate  (cytosol)
   Genes: I6L88_RS02015 or SMU29_RS07255

92. CDP-diacylglycerol synthetase (n-C16:1), EC 2.7.7.41
   CTP + H+ + 1,2-dihexadec-9-enoyl-sn-glycerol 3-phosphate => CDP-1,2-dihexadec-9-enoylglycerol + Diphosphate  (cytosol)
   Genes: SMU29_RS00615 or I6L88_RS00795

93. Phosphatidylglycerol synthase (n-C16:1), EC 2.7.8.5
   CDP-1,2-dihexadec-9-enoylglycerol + Glycerol 3-phosphate => CMP + H+ + Phosphatidylglycerophosphate (dihexadec-9-enoyl, n-C16:1)  (cytosol)
   Genes: SMU29_RS07660 or WP_002262451.1

94. phosphatidylglycerol phosphate phosphatase (n-C16:1), EC 3.1.3.27
   H2O + Phosphatidylglycerophosphate (dihexadec-9-enoyl, n-C16:1) => Phosphatidylglycerol (dihexadec-9-enoyl, n-C16:1) + phosphate  (cytosol)
   Genes: SMU29_RS00995

95. diacylglycerol kinase (n-C18:1), EC 2.7.1.107
   1,2-Diacyl-sn-glycerol (dioctadec-11-enoyl, n-C18:1) + ATP => ADP + H+ + 1,2-dioctadec-11-enoyl-sn-glycerol 3-phosphate  (cytosol)
   Genes: SMU29_RS07255 or I6L88_RS02015

96. CDP-diacylglycerol synthetase (n-C18:1), EC 2.7.7.41
   CTP + H+ + 1,2-dioctadec-11-enoyl-sn-glycerol 3-phosphate => CDP-1,2-dioctadec-11-enoylglycerol + Diphosphate  (cytosol)
   Genes: I6L88_RS00795 or SMU29_RS00615

97. Phosphatidylglycerol synthase (n-C18:1), EC 2.7.8.5
   CDP-1,2-dioctadec-11-enoylglycerol + Glycerol 3-phosphate => CMP + H+ + Phosphatidylglycerophosphate (dioctadec-11-enoyl, n-C18:1)  (cytosol)
   Genes: WP_002262451.1 or SMU29_RS07660

98. phosphatidylglycerol phosphate phosphatase (n-C18:1), EC 3.1.3.27
   H2O + Phosphatidylglycerophosphate (dioctadec-11-enoyl, n-C18:1) => Phosphatidylglycerol (dioctadec-11-enoyl, n-C18:1) + phosphate  (cytosol)
   Genes: SMU29_RS00995

99. Ethanolamine-Phosphate Cytidylyltransferase, EC 2.7.7.14
   (2-Aminoethyl)phosphonate + CTP + H+ => CMP-2-aminoethylphosphonate + Diphosphate  (cytosol)
   Genes: SMU29_RS00560

100. Glycerophosphodiester Phosphodiesterase (Glycerophosphocholine), EC 3.1.4.2, 3.1.4.46
   sn-Glycero-3-phosphocholine + H2O => Choline + Glycerol 3-phosphate + H+  (cytosol)
   Genes: WP_002264577.1 or SMU29_RS01835 or SMU29_RS01330

101. Choline dehydrogenase (NADP)
   Choline + NADP+ <=> betaine aldehyde + H+ + NADPH  (cytosol)
   Genes: SMU29_RS03845 or SMU29_RS01070

102. Choline Kinase, EC 2.7.1.32
   ATP + Choline => ADP + choline phosphate(1-) + H+  (cytosol)
   Genes: SMU29_RS04640 or WP_002265109.1

103. glycerol-3-phosphate acyltransferase (C12:0), EC 2.3.1.15
   Dodecanoyl-ACP (n-C12:0ACP) + Glycerol 3-phosphate => 1-acyl-sn-glycerol 3-phosphate(2-) + acyl carrier protein  (cytosol)
   Genes: WP_002268210.1 or (SMU29_RS05950 and SMU29_RS00335)

104. 1-tetradecanoyl-sn-glycerol 3-phosphate O-acyltransferase (n-C12:0), EC 2.3.1.51
   1-acyl-sn-glycerol 3-phosphate(2-) + Dodecanoyl-ACP (n-C12:0ACP) => acyl carrier protein + 1,2-didodecanoyl-sn-glycerol 3-phosphate  (cytosol)
   Genes: I6L88_RS06015 or SMU29_RS06405

105. glycerol-3-phosphate acyltransferase (C14:0), EC 2.3.1.15
   Glycerol 3-phosphate + Myristoyl-ACP (n-C14:0ACP) => 1-tetradecanoyl-sn-glycerol 3-phosphate + acyl carrier protein  (cytosol)
   Genes: WP_002268210.1 or (SMU29_RS00335 and SMU29_RS05950)

106. 1-tetradecanoyl-sn-glycerol 3-phosphate O-acyltransferase (n-C14:0), EC 2.3.1.51
   1-tetradecanoyl-sn-glycerol 3-phosphate + Myristoyl-ACP (n-C14:0ACP) => acyl carrier protein + 1,2-ditetradecanoyl-sn-glycerol 3-phosphate  (cytosol)
   Genes: SMU29_RS06405 or I6L88_RS06015

107. glycerol-3-phosphate acyltransferase (C14:1), EC 2.3.1.15
   Glycerol 3-phosphate + cis-tetradec-7-enoyl-[acyl-carrier protein] (n-C14:1) => 1-tetradec-7-enoyl-sn-glycerol 3-phosphate + acyl carrier protein  (cytosol)
   Genes: WP_002268210.1 or (SMU29_RS00335 and SMU29_RS05950)

108. 1-tetradec-7-enoyl-sn-glycerol 3-phosphate O-acyltransferase (n-C14:1), EC 2.3.1.51
   1-tetradec-7-enoyl-sn-glycerol 3-phosphate + cis-tetradec-7-enoyl-[acyl-carrier protein] (n-C14:1) => acyl carrier protein + 1,2-ditetradec-7-enoyl-sn-glycerol 3-phosphate  (cytosol)
   Genes: SMU29_RS06405 or I6L88_RS06015

109. glycerol-3-phosphate acyltransferase (C16:0), EC 2.3.1.15
   Glycerol 3-phosphate + Palmitoyl-ACP (n-C16:0ACP) => 1-hexadecanoyl-sn-glycerol 3-phosphate + acyl carrier protein  (cytosol)
   Genes: WP_002268210.1 or (SMU29_RS00335 and SMU29_RS05950)

110. 1-hexadecanoyl-sn-glycerol 3-phosphate O-acyltransferase (n-C16:0), EC 2.3.1.51
   1-hexadecanoyl-sn-glycerol 3-phosphate + Palmitoyl-ACP (n-C16:0ACP) => acyl carrier protein + 1,2-dihexadecanoyl-sn-glycerol 3-phosphate  (cytosol)
   Genes: I6L88_RS06015 or SMU29_RS06405

111. glycerol-3-phosphate acyltransferase (C16:1), EC 2.3.1.15
   Glycerol 3-phosphate + cis-hexadec-9-enoyl-[acyl-carrier protein] (n-C16:1) => 1-hexadec-9-enoyl-sn-glycerol 3-phosphate + acyl carrier protein  (cytosol)
   Genes: WP_002268210.1 or (SMU29_RS05950 and SMU29_RS00335)

112. 1-hexadec-7-enoyl-sn-glycerol 3-phosphate O-acyltransferase (n-C16:1), EC 2.3.1.51
   1-hexadec-9-enoyl-sn-glycerol 3-phosphate + cis-hexadec-9-enoyl-[acyl-carrier protein] (n-C16:1) => acyl carrier protein + 1,2-dihexadec-9-enoyl-sn-glycerol 3-phosphate  (cytosol)
   Genes: I6L88_RS06015 or SMU29_RS06405

113. glycerol-3-phosphate acyltransferase (C18:0), EC 2.3.1.15
   Glycerol 3-phosphate + Octadecanoyl-ACP (n-C18:0ACP) => 1-octadecanoyl-sn-glycerol 3-phosphate + acyl carrier protein  (cytosol)
   Genes: WP_002268210.1 or (SMU29_RS00335 and SMU29_RS05950)

114. 1-octadecanoyl-sn-glycerol 3-phosphate O-acyltransferase (n-C18:0), EC 2.3.1.51
   1-octadecanoyl-sn-glycerol 3-phosphate + Octadecanoyl-ACP (n-C18:0ACP) => acyl carrier protein + 1,2-dioctadecanoyl-sn-glycerol 3-phosphate  (cytosol)
   Genes: I6L88_RS06015 or SMU29_RS06405

115. glycerol-3-phosphate acyltransferase (C18:1), EC 2.3.1.15
   Glycerol 3-phosphate + cis-octadec-11-enoyl-[acyl-carrier protein] (n-C18:1) => 1-octadec-11-enoyl-sn-glycerol 3-phosphate + acyl carrier protein  (cytosol)
   Genes: WP_002268210.1 or (SMU29_RS00335 and SMU29_RS05950)

116. 1-octadec-7-enoyl-sn-glycerol 3-phosphate O-acyltransferase (n-C18:1), EC 2.3.1.51
   1-octadec-11-enoyl-sn-glycerol 3-phosphate + cis-octadec-11-enoyl-[acyl-carrier protein] (n-C18:1) => acyl carrier protein + 1,2-dioctadec-11-enoyl-sn-glycerol 3-phosphate  (cytosol)
   Genes: SMU29_RS06405 or I6L88_RS06015

117. glycerol-3-phosphate cytidylyltransferase, EC 2.7.7.39
   CTP + Glycerol 3-phosphate + H+ => CDPglycerol + Diphosphate  (cytosol)

118. Glycerol-3-Phosphate Dehydrogenase (NAD), EC 1.1.1.94
   Glycerol 3-phosphate + NAD+ <=> Dihydroxyacetone phosphate + H+ + NADH  (cytosol)
   Genes: SMU29_RS07990 or SMU29_RS07990

119. Alkaline Phosphatase, EC 3.1.3.1
   Dihydroxyacetone phosphate + H2O => glycerone + phosphate  (cytosol)
   Genes: I6L88_RS05345

120. Acyl-CoA:glycerone-phosphate O-acyltransferase
   Acyl coenzyme A + Dihydroxyacetone phosphate <=> 1-acylglycerone 3-phosphate(2-) + CoA + H+  (cytosol)
   Genes: SMU29_RS04835 or metA

121. glycerol-3-phosphate dehydrogenase (NADP), EC 1.1.1.94
   Glycerol 3-phosphate + NADP+ => Dihydroxyacetone phosphate + H+ + NADPH  (cytosol)
   Genes: SMU29_RS07990 or SMU29_RS07990

122. Glycerophosphodiester phosphodiesterase (Glycerophosphoethanolamine), EC 3.1.4.46
   sn-Glycero-3-phosphoethanolamine + H2O => Ethanolamine + Glycerol 3-phosphate + H+  (cytosol)
   Genes: SMU29_RS01835 or WP_002264577.1 or SMU29_RS01330

123. Glycerophosphodiester phosphodiesterase (Glycerophosphoglycerol), EC 3.1.4.46
   Glycerophosphoglycerol + H2O => Glycerol 3-phosphate + Glycerol + H+  (cytosol)
   Genes: SMU29_RS01330 or SMU29_RS01835 or WP_002264577.1

124. anteisopentadecanoyl-Diacylglycerol kinase, EC 2.7.1.107
   1,2-Dianteisopentadecanoyl-sn-glycerol + ATP => ADP + H+ + 1,2-dianteisopentadecanoyl-sn-glycerol 3-phosphate (12-methyl-tetradecanoyl, anteiso-C15)  (cytosol)
   Genes: SMU29_RS07255 or I6L88_RS02015

125. isohexadecanoyl-Diacylglycerol kinase, EC 2.7.1.107
   1,2-Diisohexadecanoyl-sn-glycerol + ATP => ADP + H+ + 1,2-diisohexadecanoyl-sn-glycerol 3-phosphate (14-methyl-pentadecanoyl, iso-C16)  (cytosol)
   Genes: I6L88_RS02015 or SMU29_RS07255

126. isopentadecanoyl-Diacylglycerol kinase, EC 2.7.1.107
   1,2-Diisopentadecanoyl-sn-glycerol + ATP => ADP + H+ + 1,2-diisopentadecanoyl-sn-glycerol 3-phosphate (13-methyl-tetradecanoyl, iso-C15)  (cytosol)
   Genes: SMU29_RS07255 or I6L88_RS02015

127. isotetradecanoyl-Diacylglycerol kinase, EC 2.7.1.107
   1,2-Diisotetradecanoyl-sn-glycerol + ATP => ADP + H+ + 1,2-diisotetradecanoyl-sn-glycerol 3-phosphate (12-methyl-tridecanoyl, iso-C14)  (cytosol)
   Genes: I6L88_RS02015 or SMU29_RS07255

128. Lysolecithin 2,3-acylmutase
   2-Acyl-Sn-Glycero-3-Phosphocholine <=> lysophosphatidylcholine  (cytosol)
   Genes: SMU29_RS04995 or glmM

129. Phosphoethanolamine Cytidyltransferase, EC 2.7.7.14
   CTP + O-phosphonatoethanaminium(1-) + H+ => CDP-ethanolamine(1-) + Diphosphate  (cytosol)
   Genes: SMU29_RS00560

130. Alkyl Acylglycerol Phosphoethanolamine Transferase
   1-alkyl 2-acylglycerol + CDP-ethanolamine(1-) + H+ => 1-alkyl 2-acylglycerol 3-phosphoethanolamine + CMP + H2O  (cytosol)
   Genes: WP_002273154.1 or SMU29_RS08140

Genes: SMU29_RS09350, SMU29_RS06120, WP_002273597.1, SMU29_RS06405, I6L88_RS06015, WP_002273154.1, SMU29_RS08140, I6L88_RS05345, 857148.3.723.peg, SMU29_RS03845, SMU29_RS01070, SMU29_RS04640, WP_002265109.1, SMU29_RS04340, I6L88_RS02015, SMU29_RS07255, SMU29_RS00615, I6L88_RS00795, SMU29_RS00560, WP_002268210.1, SMU29_RS05950, SMU29_RS00335, SMU29_RS07990, I6L88_RS03000, SMU29_RS08485, SMU29_RS01445, I6L88_RS06615, WP_002264577.1, SMU29_RS01835, SMU29_RS01330, SMU29_RS04835, metA, SMU29_RS04995, glmM, SMU29_RS00995, WP_002262451.1, SMU29_RS07660

Subsystem: Glycerophospholipid metabolism